SRR9222136.asm1 (Gibbons-Lab/2021_microbiome_course_data): Fatty Acid Degradation
Organism: an organism or community that the file does not name
6 reactions and 9 genes.
The model file names no subsystems; reactions are grouped by the subsystem or pathway that their identifiers have in BiGG, VMH, KEGG or MetaCyc, so a group may be only a fragment of its pathway.

- Crotonoyl-CoA + H+ + NADH -> Butanoyl-CoA + NAD+ in the cytosol. Acyl-CoA dehydrogenase (butanoyl-CoA) (EC 1.3.1.44, 1.3.1.9, 1.3.99.2), encoded by k141_49_87. KEGG R01171; MetaNetX MNXR95305.
- H+ + Trans-Hex-2-enoyl-CoA + NADH <-> Hexanoyl-CoA (n-C6:0CoA) + NAD+ in the cytosol. Acyl-CoA dehydrogenase (hexanoyl-CoA) (EC 1.3.1.44), encoded by k141_49_87. MetaNetX MNXR95308.
- NAD+ + Octanoyl-CoA (n-C8:0CoA) <-> H+ + NADH + Trans-Oct-2-enoyl-CoA in the cytosol. Acyl-CoA dehydrogenase (octanoyl-CoA) (EC 1.3.99.3), encoded by k141_49_87. MetaNetX MNXR95310.
- ATP + CoA + Tetradecanoate (n-C14:0) -> AMP + Diphosphate + Tetradecanoyl-CoA (n-C14:0CoA) in the cytosol. Fatty acid  CoA ligase  tetradecanoate, encoded by k141_21_111 or k141_21_69 or k141_31_15 or k141_31_34 or k141_49_20 or k141_70_71 or k141_73_153. MetaNetX MNXR99145.
- NAD+ + Tetradecanoyl-CoA (n-C14:0CoA) <-> H+ + NADH + Trans-Tetradec-2-enoyl-CoA in the cytosol. Acyl-CoA dehydrogenase (tetradecanoyl-CoA) (EC 1.3.99.3), encoded by k141_49_87. MetaNetX MNXR95315.
- (S)-3-Hydroxybutanoyl-CoA + 4 H+ -> Crotonyl-CoA + H2O in the cytosol. HBCH, encoded by k141_73_210.

Genes: k141_49_87, k141_21_111, k141_21_69, k141_31_15, k141_31_34, k141_49_20, k141_70_71, k141_73_153, k141_73_210